Miscellaneous in Homo sapiens
Subsystem of blankName (saracardoso/Metabolic_Models), a genome-scale metabolic model of Homo sapiens. It holds 53 reactions and 68 genes.

reaction | equation | compartment | EC | gene rule | PMID
MAR05407 | CO2 + H2O => carbonate | extracellular | 4.2.1.1 | CA12 or CA2 or CA9 or CA14 or CA6 or CA1 or NAE1 or CA3 or CA4 or CA7 or CA5B or CA5A or CA8 or CA13 | 10938543, 11493685, 12713833, 12747791, 14640555, 17259996, 17504134, 17826101, 7011879, 7672338 Closed in the default model.
MAR05409 | carbonate => H+ + HCO3- | extracellular | - | - | - Closed in the default model.
MAR03955 | CO2 + H2O => H+ + HCO3- | cytosol | 4.2.1.1 | CA12 or CA2 or CA9 or CA14 or CA6 or CA1 or NAE1 or CA3 or CA4 or CA7 or CA5B or CA5A or CA8 or CA13 | - Closed in the default model.
MAR08749 | H+ + HCO3- => carbonate | cytosol | - | - | - Closed in the default model.
MAR03984 | 2 H2O2 => 2 H2O + O2 | peroxisome | 1.11.1.6 | CAT or ABTB2 | 12054464, 1657986
MAR04201 | H2O2 + methanol => formaldehyde + 2 H2O | cytosol | 1.11.1.6, 1.11.1.7 | PRDX6 or EPX or CAT or PXDN or PXDNL or LPO | 12054464 Closed in the default model.
MAR04202 | methanol + NAD+ => formaldehyde + H+ + NADH | cytosol | 1.1.1.244 | ADHFE1 or ADH6 or PTGR3 or ADH1A or ADH7 or ADH1B or ADH5 or ADH4 or ADH1C | - Closed in the default model.
MAR05127 | NH4+ => H+ + NH3 | cytosol | - | - | - Closed in the default model.
MAR05128 | NH4+ => H+ + NH3 | extracellular | - | - | - Closed in the default model.
MAR05363 | H2O + triphosphate => H+ + Pi + PPi | cytosol | 3.6.1.25 | - | 11278456 Closed in the default model.
MAR05406 | CO2 + H2O => carbonate | cytosol | 4.2.1.1 | CA12 or CA2 or CA9 or CA14 or CA6 or CA1 or NAE1 or CA3 or CA4 or CA7 or CA5B or CA5A or CA8 or CA13 | 10938543, 11493685, 12713833, 12747791, 14640555, 17259996, 17504134, 17826101, 7011879, 7672338 Closed in the default model.
MAR07794 | H2O + PPi => H+ + 2 Pi | nucleus | - | LHPP or PPA2 or PRUNE1 or PPA1 | - Closed in the default model.
MAR08617 | H2O + triphosphate => H+ + Pi + PPi | mitochondria | - | - | -
MAR08750 | H+ + HCO3- => carbonate | mitochondria | - | - | - Closed in the default model.
MAR08751 | CO2 + H2O => carbonate | mitochondria | 4.2.1.1 | CA5B or CA5A | - Closed in the default model.
MAR08752 | H2O2 + methanol => formaldehyde + 2 H2O | lysosome | 1.11.1.7, 1.11.1.8, 1.11.2.2 | MPO or TPO or PRDX6 or EPX or LPO | - Closed in the default model.
MAR01801: Thioredoxin (Ubiquinone 10) Reductase (NADPH) | H+ + NADPH + ubiquinone => NADP+ + ubiquinol | cytosol | 1.8.1.9 | TXNRD1 | 12435734, 8577704, 8999974 Closed in the default model.
MAR01808: Thioredoxin (Ubiquinone 10) Reductase (NADH) | H+ + NADH + ubiquinone => NAD+ + ubiquinol | cytosol | 1.8.1.9 | TXNRD1 | 12435734, 8577704, 8999974 Closed in the default model.
MAR02126: Steroyl Coenzyme A, Hydrogen-Donor:Oxygen Oxidoreductase Polyunsaturated Fatty Acid Biosynthesis | 2 ferrocytochrome B5 + 2 H+ + O2 + palmitoyl-CoA => 2 ferricytochrome B5 + 2 H2O + palmitoleoyl-CoA | cytosol | 1.14.19.1 | SCD or SCD5 | 15907797, 17530838, 18286258 Closed in the default model.
MAR02128: Steroyl Coenzyme A, Hydrogen-Donor:Oxygen Oxidoreductase Polyunsaturated Fatty Acid Biosynthesis | 2 ferrocytochrome B5 + 2 H+ + O2 + stearoyl-CoA => 2 ferricytochrome B5 + 2 H2O + oleoyl-CoA | cytosol | 1.14.19.1 | SCD or SCD5 | 15907797, 17530838, 18286258 Closed in the default model.
MAR02186: 2-Amino-4-Hydroxy-6- (Erythro-1, 2, 3-Trihydroxypropyl) Dihydropteridine Triphosphate Phosphohydrolase (Alkaline Optimum) | 3 H2O + 6-[(1S,2R)-1,2-dihydroxy-3-triphosphooxypropyl]-7,8-dihydropterin => dihydroneopterin + 2 H+ + 3 Pi | extracellular | 3.1.3.1 | ALPL | 1730777 Closed in the default model.
MAR02188: 3, 4-Dihydroxymandelaldehyde:NAD+ Oxidoreductase Tyrosine Metabolism | H2O + NAD+ + 3,4-dihydroxymandelaldehyde => 2 H+ + NADH + 3,4-dihydroxymandelate | mitochondria | 1.2.1.5 | ALDH3B1 or ALDH3A1 or ALDH3B2 or ALDH1A3 | 10424772, 11958479, 3466164 Closed in the default model.
MAR02189: 3, 4-Dihydroxymandelaldehyde:NADP+ Oxidoreductase Tyrosine Metabolism | H2O + NADP+ + 3,4-dihydroxymandelaldehyde => 2 H+ + NADPH + 3,4-dihydroxymandelate | mitochondria | 1.2.1.5 | ALDH3B1 or ALDH3A1 or ALDH3B2 or ALDH1A3 | 11790142, 12604221 Closed in the default model.
MAR02192: 3-Methoxy-4-Hydroxyphenylacetaldehyde:NAD+ Oxidoreductase Tyrosine Metabolism | H2O + NAD+ + 3-methoxy-4-hydroxyphenylacetaldehyde => 2 H+ + NADH + homovanillate | mitochondria | 1.2.1.5 | ALDH3B1 or ALDH3A1 or ALDH3B2 or ALDH1A3 | 17379813, 18621017 Closed in the default model.
MAR02195: 3-Methoxy-4-Hydroxyphenylacetaldehyde:NADP+ Oxidoreductase Tyrosine Metabolism | H2O + NADP+ + 3-methoxy-4-hydroxyphenylacetaldehyde => 2 H+ + NADPH + homovanillate | mitochondria | 1.2.1.5 | ALDH3B1 or ALDH3A1 or ALDH3B2 or ALDH1A3 | 1898068 Closed in the default model.
MAR02196: 3-Methoxy-4-Hydroxyphenylglycolaldehyde:NAD+ Oxidoreductase Tyrosine Metabolism | H2O + NAD+ + 3-methoxy-4-hydroxyphenylglycolaldehyde => 2 H+ + NADH + vanillylmandelate | mitochondria | 1.2.1.5 | ALDH3B1 or ALDH3A1 or ALDH3B2 or ALDH1A3 | 17379813, 18621017 Closed in the default model.
MAR02197: 3-Methoxy-4-Hydroxyphenylglycolaldehyde:NADP+ Oxidoreductase Tyrosine Metabolism | H2O + NADP+ + 3-methoxy-4-hydroxyphenylglycolaldehyde => 2 H+ + NADPH + vanillylmandelate | mitochondria | 1.2.1.5 | ALDH3B1 or ALDH3A1 or ALDH3B2 or ALDH1A3 | 17379813, 18621017 Closed in the default model.
MAR02198: Uroporphyrinogen I Carboxy-Lyase | 4 H+ + uroporphyrinogen I <=> 4 CO2 + coproporphyrinogen I | extracellular | 4.1.1.37 | UROD | 17360334
MAR02306: Sterol O-Acyltransferase | cholesterol + (2E)-hexadecenoyl-CoA => cholesterol-ester-palmn + CoA | endoplasmic reticulum | 2.3.1.26 | SOAT1 or SOAT2 | 2760547, 7822296, 9242919 Closed in the default model.
MAR02308: Glycerol-3-Phosphate 1-O-Acyltransferase | sn-glycerol-3-phosphate + (2E)-hexadecenoyl-CoA => 1-acylglycerol-3P-palmn + CoA | cytosol | 2.3.1.15 | GPAT3 or GPAT4 | 12573444, 17170135, 17389595 Closed in the default model.
MAR02341: D-Galactosyl-N-Acetyl-D-Galactosaminyl- (N-Acetylneuraminyl)-D- Galactosyl-D-Glucosylceramide Galactohydrolase | H2O + GM1 => galactose + GM2 | extracellular | 3.2.1.23 | GLB1 | 12133002, 4475632, 5810070 Closed in the default model.
MAR02366: Acyl-CoA Oxidase | butyryl-CoA + ubiquinone => crotonyl-CoA + ubiquinol | mitochondria | 1.3.3.6 | ACOX3 or ACOX1 | 17603022, 1774065, 3597357, 6240978, 7876265 Closed in the default model.
MAR02375: Long-Chain-Acyl Coenzyme A Dehydrogenase | gamma-linolenoyl-CoA + 4 H+ + 2 malonyl-CoA + 2 NADPH + 2 O2 => 4 CO2 + 2 CoA + dihomo-gamma-linolenoyl-CoA + 2 H2O + 2 NADP+ | endoplasmic reticulum | 2.3.1.86 | - | - Closed in the default model.
MAR02529: Dihydrolipoyl Dehydrogenase | H+ + H2O2 + thiocyanate <=> H2O + hypothiocyanite | extracellular | 1.8.1.4 | LPO | 11013238, 9665099
MAR02639: RE0936E | H2O + beta-casomorphin => isoleucine + beta-casomorphin (1-6) | extracellular | - | ACE2 | 10969042, 11815627 Closed in the default model.
MAR02641: RE0937E | H2O + neocasomorphin => isoleucine + neocasomorphin (1-5) | extracellular | 3.1.6.2 | ACE2 | 10969042, 11815627 Closed in the default model.
MAR02643: RE0938E | H2O + apelin-13 => phenylalanine + apelin-(1-12) | extracellular | - | ACE2 | 10969042, 11384769, 11815627 Closed in the default model.
MAR02647: Peroxidase | 3 H2O2 + 2 Cyanosulfurous Acid Anion => 6 H+ + 2 H2O + 2 sulfite + 2 Cyanate | extracellular | 1.11.1.7 | LPO | 11013238
MAR02958: 2',3'-Cyclic-Nucleotide 3'-Phosphodiesterase | H2O + 2,3-cyclic-UMP => H+ + 3-UMP | extracellular | 3.1.4.37 | CNP | 12225906 Closed in the default model.
MAR03042: Chymase | 2 H2O + kinetensin => leucine + phenylalanine + kinetensin 1-7 | extracellular | 3.4.21.39 | CMA1 | 1800960 Closed in the default model.
MAR03043: Carboxypeptidase A | H2O + kinetensin => leucine + kinetensin 1-8 | extracellular | 3.4.17.1 | CPA1 or CPA2 or CPA5 or CPA6 | 1800960 Closed in the default model.
MAR03045: Carboxypeptidase A | H2O + neuromedin N => leucine + neuromedin N(1-4) | extracellular | 3.4.17.1 | CPA1 or CPA2 or CPA5 or CPA6 | 1309362 Closed in the default model.
MAR03127: Peptidyl-Dipeptidase A | H2O + N-acetyl-seryl-aspartyl-lysyl-proline => N-acetyl-seryl-aspartate + lysyl-proline | extracellular | 3.4.15.1 | ACE2 or ACE | 11244003 Closed in the default model.
MAR03140: Peroxidase | chloride + H+ + H2O2 <=> H2O + hypochlorite | extracellular | 1.11.1.7 | LPO | 10753880
MAR03147: Peroxidase | H+ + nitrite + hypochlorite <=> H2O + nitryl-chloride | extracellular | 1.11.1.7 | LPO | 9450756
MAR03162: Beta-Glucuronidase | H2O + gamma-CEHC-glucuronide <=> H+ + glucuronate + gamma-carboxyethyl-hydroxychroman | extracellular | 3.2.1.31 | KL | 10191290
MAR03826: Beta-Glucuronidase | H2O + alpha-CEHC-glucuronide => H+ + glucuronate + 3-carboxy-alpha-chromanol | extracellular | 3.2.1.31 | KL | 10191290, 10690708, 11087858, 11818531 Closed in the default model.
MAR10460: P-Cresol Sulfate Formation from P-Cresol | PAPS + P-Cresol => PAP + P-Cresol Sulfate | cytosol | - | SULT1A1 | 19667173, 22306194 Closed in the default model.
MAR11430: Oxaloacetate Decarboxylase | H+ + OAA => CO2 + pyruvate | cytosol | - | - | - Closed in the default model.
MAR12126: Transport of De-Fuc Form of Pa6, Lysosomal | de-Fuc form of PA6 (wo peptide linkage) [cytosol] => de-Fuc form of PA6 (wo peptide linkage) [lysosome] | several | - | - | - Closed in the default model.
MAR02352: 2-Deoxyuridine 5-Diphosphate:Oxidized-Thioredoxin 2-Oxidoreductase | dADP + H2O + oxidized thioredoxin => ADP + thioredoxin | mitochondria | 1.17.4.1 | (RRM2B and TXN2 and RRM1 and RRM2) or (RRM2B and TXN and RRM1 and RRM2) | 5553404, 5671058
MAR02358: NADPH:Oxidized-Thioredoxin Oxidoreductase | NADP+ + thioredoxin => H+ + NADPH + oxidized thioredoxin | mitochondria | 1.8.1.9 | TXNRD2 or TXNRD1 | 5553404, 5671058
MAR02357: 2-Deoxyuridine 5-Diphosphate:Oxidized-Thioredoxin 2-Oxidoreductase | dGDP + H2O + oxidized thioredoxin => GDP + thioredoxin | mitochondria | 1.17.4.1 | (RRM2B and TXN2 and RRM1 and RRM2) or (RRM2B and TXN and RRM1 and RRM2) | 5553404, 5671058